Cardiolipin Biosynthesis CL(i-13:0/i-18:0/i-14:0/i-19:0) (SMP0059006, PW059942)

Organism: Homo sapiens
Category: Disease

Summary
Cardiolipin (CL) is an important component of the inner mitochondrial membrane where it constitutes about 20% of the total lipid composition. It is essential for the optimal function of numerous enzymes that are involved in mitochondrial energy metabolism. (Wikipedia) Cardiolipin biosynthesis occurs mainly in the mitochondria, but there also exists an alternative synthesis route for CDP-diacylglycerol that takes place in the endoplasmic reticulum. This second route may supplement this pathway. All membrane-localized enzymes are coloured dark green in the image. First, dihydroxyacetone phosphate (or glycerone phosphate) from glycolysis is used by the cytosolic enzyme glycerol-3-phosphate dehydrogenase [NAD(+)] to synthesize sn-glycerol 3-phosphate. Second, the mitochondrial outer membrane enzyme glycerol-3-phosphate acyltransferase esterifies an acyl-group to the sn-1 position of sn-glycerol 3-phosphate to form 1-acyl-sn-glycerol 3-phosphate (lysophosphatidic acid or LPA). Third, the enzyme 1-acyl-sn-glycerol-3-phosphate acyltransferase converts LPA into phosphatidic acid (PA or 1,2-diacyl-sn-glycerol 3-phosphate) by esterifying an acyl-group to the sn-2 position of the glycerol backbone. PA is then transferred to the inner mitochondrial membrane to continue cardiolipin synthesis. Fourth, magnesium-dependent phosphatidate cytidylyltransferase catalyzes the conversion of PA into CDP-diacylglycerol. Fifth, CDP-diacylglycerol--glycerol-3-phosphate 3-phosphatidyltransferase synthesizes phosphatidylglycerophosphate (PGP). Sixth, phosphatidylglycerophosphatase and protein-tyrosine phosphatase dephosphorylates PGP to form phosphatidylglycerol (PG). Last, cardiolipin synthase catalyzes the synthesis of cardiolipin by transferring a phosphatidyl group from a second CDP-diacylglycerol to PG. It requires a divalent metal cation cofactor. Newly synthesized cardiolipins undergo remodeling, a process carried out by the enzyme tafazzin. A mutated tafazzin gene disrupts this post-synthetic remodeling and causes Barth syndrome (BTHS), an X-linked human disease (PMID: 16973164). BTHS patients seem to lack acyl specificity and consequently, many potential cardiolipin species can exist (PMID: 16226238).

Proteins
Phosphatidate cytidylyltransferase 2 (CDS2, O95674); Cardiolipin synthase (CRLS1, Q9UJA2); CDP-diacylglycerol--glycerol-3-phosphate 3-phosphatidyltransferase, mitochondrial (PGS1, Q32NB8); Glycerol-3-phosphate acyltransferase 1, mitochondrial (GPAM, Q9HCL2); Glycerol-3-phosphate dehydrogenase [NAD(+)], cytoplasmic (GPD1, P21695); Phosphatidylglycerophosphatase and protein-tyrosine phosphatase 1 (PTPMT1, Q8WUK0); 1-acyl-sn-glycerol-3-phosphate acyltransferase epsilon (AGPAT5, Q9NUQ2)

Metabolites
CDP-DG(i-13:0/i-18:0); CDP-DG(i-14:0/i-19:0); CL(i-13:0/i-18:0/i-14:0/i-19:0); Coenzyme A; Cytidine monophosphate; Cytidine triphosphate; Dihydroxyacetone phosphate; Glycerol 3-phosphate; Hydrogen Ion; Isooctadecanoyl-CoA; Isotridecanoyl-CoA; LPA(i-13:0/0:0); NAD; NADH; PA(i-13:0/i-18:0); PG(i-13:0/i-18:0); PGP(i-13:0/i-18:0); Phosphate; Pyrophosphate; Water

Steps
1. NADH + Dihydroxyacetone phosphate + Hydrogen Ion => NAD + Glycerol 3-phosphate; catalyst: Glycerol-3-phosphate dehydrogenase [NAD(+)], cytoplasmic (GPD1)
2. Isotridecanoyl-CoA + Glycerol 3-phosphate => Coenzyme A + LPA(i-13:0/0:0); catalyst: Glycerol-3-phosphate acyltransferase 1, mitochondrial (GPAM)
3. LPA(i-13:0/0:0) + Isooctadecanoyl-CoA => Coenzyme A + PA(i-13:0/i-18:0); catalyst: 1-acyl-sn-glycerol-3-phosphate acyltransferase epsilon (AGPAT5)
4. Cytidine triphosphate + PA(i-13:0/i-18:0) => CDP-DG(i-13:0/i-18:0) + Pyrophosphate; catalyst: Phosphatidate cytidylyltransferase 2 (CDS2); EC 2.7.7.41
5. CDP-DG(i-13:0/i-18:0) + Glycerol 3-phosphate => Cytidine monophosphate + PGP(i-13:0/i-18:0); catalyst: CDP-diacylglycerol--glycerol-3-phosphate 3-phosphatidyltransferase, mitochondrial (PGS1); EC 2.7.8.5
6. PGP(i-13:0/i-18:0) + Water => PG(i-13:0/i-18:0) + Phosphate; catalyst: Phosphatidylglycerophosphatase and protein-tyrosine phosphatase 1 (PTPMT1)
7. PG(i-13:0/i-18:0) + CDP-DG(i-14:0/i-19:0) => CL(i-13:0/i-18:0/i-14:0/i-19:0) + Cytidine monophosphate; catalyst: Cardiolipin synthase (CRLS1)

Linked pathways
Glycolysis via Dihydroxyacetone phosphate

References
PMID 16678169, PMID 21173190, PMID 22409430, PMID 18238778, PMID 16460752, PMID 24549054, PMID 7772607, PMID 14702039, PMID 17974005